Naphthalene degradation - Virgibacillus sp. SK37
KEGG pathway vir00626
Organism: Virgibacillus sp. SK37 (Prokaryotes > Bacteria > Bacilli > Virgibacillus)
Projected from a reference pathway through KEGG orthologs, so not all of it need apply to this organism.
Class: Metabolism > Xenobiotics biodegradation and metabolism

## Reactions
  1-Hydroxymethylnaphthalene => 1-Naphthaldehyde. 1-Hydroxymethylnaphthalene + NAD+ <=> 1-Naphthaldehyde + NADH + H+ (R06917, EC 1.1.1.1). Catalysed by S-(hydroxymethyl)glutathione dehydrogenase / alcohol dehydrogenase: X953_02260.
  (2-Naphthyl)methanol => 2-Naphthaldehyde. (2-Naphthyl)methanol + NAD+ <=> 2-Naphthaldehyde + NADH + H+ (R06927, EC 1.1.1.1). Catalysed by S-(hydroxymethyl)glutathione dehydrogenase / alcohol dehydrogenase: X953_02260.
